One subsystem of AGORA2 Escherichia coli 2 3916, a genome-scale metabolic model of Escherichia coli 2 3916, version 2.01: 28 reactions and 45 genes.

1. 2-dehydro-3-deoxy-D-pentonate aldolase
   2-Dehydro-3-deoxy-L-pentonate <-> glycolaldehyde + Pyruvate  (cytosol)
   Genes: WP_001198725.1

2. 2-Dehydro-3-deoxy-D-fuconate glycolaldehyde
   2-Dehydro-3-deoxy-D-fuconate <-> (R)-lactaldehyde + Pyruvate  (cytosol)
   Genes: WP_001198725.1

3. lacaldehyde reductase (R-propane-1,2-diol forming), EC 1.1.1.77
   H+ + (R)-lactaldehyde + NADH <-> (R)-propane-1,2-diol + NAD+  (cytosol)
   Genes: WP_000013588.1 or EC23916_RS16865

4. arabinose-5-phosphate isomerase, EC 5.3.1.13
   D-ribulose 5-phosphate(2-) <-> D-Arabinose 5-phosphate  (cytosol)
   Genes: EC23916_RS24770 or EC23916_RS17090

5. ATP:D-arabinose 5-phosphotransferase
   D-Arabinose + ATP <-> ADP + D-Arabinose 5-phosphate + H+  (cytosol)
   Genes: EC23916_RS27345

6. altronate hydrolase, EC 4.2.1.7
   D-Altronate -> 2-Dehydro-3-deoxy-D-gluconate + H2O  (cytosol)
   Genes: EC23916_RS24245

7. 2-dehydro-3-deoxygluconokinase, EC 2.7.1.178, 2.7.1.45
   2-Dehydro-3-deoxy-D-gluconate + ATP -> 2-Dehydro-3-deoxy-D-gluconate 6-phosphate + ADP + H+  (cytosol)
   Genes: EC23916_RS26460

8. 2-deoxy-D-gluconate 3-dehydrogenase
   2-Dehydro-3-deoxy-D-gluconate + NAD+ <-> 2,5-Diketo-3-deoxy-D-gluconate + H+ + NADH  (cytosol)
   Genes: EC23916_RS17085 or WP_000603502.1

9. L-arabinose isomerase, EC 5.3.1.4
   L-arabinose <-> L-Ribulose  (cytosol)
   Genes: (EC23916_RS21945 or WP_000151747.1) or (EC23916_RS10650 or EC23916_RS04415 or WP_001170664.1)

10. 2-deoxy-D-gluconate 3-dehydrogenase
   2-Deoxy-D-gluconate + NAD+ <-> 3-Dehydro-2-deoxy-D-gluconate + H+ + NADH  (cytosol)
   Genes: EC23916_RS17085

11. D ribose aldose ketose isomerase
   D-ribose <-> D-ribulose  (cytosol)
   Genes: EC23916_RS18930

12. L-Galactono-1,4-lactone:oxygen 3-oxidoreductase
   L-Galactono-1,4-lactone + O2 <-> L-ascorbate + Hydrogen peroxide + H+  (cytosol)
   Genes: WP_000853959.1

13. ATP:D-galacturonate 1-phosphotransferase
   ATP + D-Galacturonate <-> ADP + D-Galacturonate 1-phosphate  (cytosol)
   Genes: WP_001295424.1

14. glucuronate isomerase (D-glucuronate), EC 5.3.1.12
   D-glucuronate <-> D-Fructuronate  (cytosol)
   Genes: (EC23916_RS24250 or WP_000187442.1) or WP_000586493.1

15. Mannonate oxidoreductase, EC 1.1.1.57
   D-Mannonate + NAD+ <-> D-Fructuronate + H+ + NADH  (cytosol)
   Genes: (EC23916_RS10470 or EC23916_RS21170 or WP_000527809.1) or WP_000208220.1

16. glucuronate isomerase (D-galacturonate), EC 5.3.1.12
   D-Galacturonate <-> D-Tagaturonate  (cytosol)
   Genes: (WP_000187442.1 or EC23916_RS24250) or WP_000586493.1

17. tagaturonate reductase, EC 1.1.1.58
   D-Altronate + NAD+ <-> H+ + NADH + D-Tagaturonate  (cytosol)
   Genes: WP_000854633.1 or EC23916_RS10360

18. 3-keto-L-gulonate 6-phosphate decarboxylase, EC 4.1.1.85
   3-keto-L-gulonate-6-phosphate + H+ -> CO2 + L-Xylulose 5-phosphate  (cytosol)
   Genes: EC23916_RS09750

19. L-ribulose-5-phosphate 3-epimerase, EC 5.1.3.22, 5.-.-.-
   L-Ribulose 5-phosphate <-> L-Xylulose 5-phosphate  (cytosol)
   Genes: 869688.5.1851_37.peg or 869688.5.4921_38.peg

20. D-mannonate hydrolyase, EC 4.2.1.8
   D-Mannonate -> 2-Dehydro-3-deoxy-D-gluconate + H2O  (cytosol)
   Genes: EC23916_RS21165 or WP_000438591.1

21. ATP:D-ribulose-5-phosphate 1-phosphotransferase, EC 2.7.1.19
   ATP + D-ribulose 5-phosphate(2-) <-> ADP + H+ + D-Ribulose 1,5-bisphosphate  (cytosol)
   Genes: WP_001274680.1 or EC23916_RS21555

22. L-ribulose-phosphate 4-epimerase, EC 5.1.3.4
   L-Ribulose 5-phosphate <-> D-xylulose 5-phosphate(2-)  (cytosol)
   Genes: WP_000888666.1 or EC23916_RS21940

23. Rhamnulokinase, EC 2.7.1.5
   ATP + L-xylulose <-> ADP + H+ + L-Xylulose 1-phosphate  (cytosol)
   Genes: EC23916_RS29760 or WP_000144059.1

24. UDP-glucose 4,6-hydro-lyase (UDP-4-dehydro-6-deoxy-D-glucose-forming)
   UDPglucose <-> H2O + UDP-4-dehydro-6-deoxy-D-glucose  (cytosol)
   Genes: WP_000438591.1 or EC23916_RS21165

25. UDPglucoseNAD+ oxidoreductase, EC 1.1.1.22
   H2O + 2 NAD+ + UDPglucose <-> 3 H+ + 2 NADH + UDP-D-glucuronate  (cytosol)
   Genes: EC23916_RS04325 or WP_000704794.1

26. xylose isomerase, EC 5.3.1.5
   aldehydo-D-xylose <-> D-xylulose  (cytosol)
   Genes: (WP_001149591.1 or EC23916_RS26685) or (WP_000789986.1 or EC23916_RS08830)

27. 3-Dehydro-L-gulonate:NAD+ 2-oxidoreductase, EC 1.1.1.130
   3-dehydro-L-gulonate + NADP+ <-> (4R,5S)-4,5,6-trihydroxy-2,3-dioxohexanoate + H+ + NADPH  (cytosol)
   Genes: EC23916_RS26740 or EC23916_RS26740

28. 2,3 dioxo-L-gulonate reductase, EC 1.1.1.-
   (4R,5S)-4,5,6-trihydroxy-2,3-dioxohexanoate + H+ + NADH -> 3-dehydro-L-gulonate + NAD+  (cytosol)
   Genes: EC23916_RS26740 or EC23916_RS26740

Genes: WP_001198725.1, EC23916_RS26740, EC23916_RS24770, EC23916_RS17090, EC23916_RS24245, EC23916_RS27345, EC23916_RS21945, WP_000151747.1, EC23916_RS10650, EC23916_RS04415, WP_001170664.1, EC23916_RS26460, EC23916_RS17085, WP_000603502.1, EC23916_RS18930, WP_000853959.1, WP_001295424.1, EC23916_RS24250, WP_000187442.1, WP_000586493.1, EC23916_RS09750, WP_000013588.1, EC23916_RS16865, EC23916_RS10470, EC23916_RS21170, WP_000527809.1, WP_000208220.1, EC23916_RS21165, WP_000438591.1, WP_001274680.1, EC23916_RS21555, 869688.5.1851_37.peg, 869688.5.4921_38.peg, WP_000888666.1, EC23916_RS21940, EC23916_RS29760, WP_000144059.1, WP_000854633.1, EC23916_RS10360, EC23916_RS04325, WP_000704794.1, WP_001149591.1, EC23916_RS26685, WP_000789986.1, EC23916_RS08830

Subsystem: Pentose and glucuronate interconversions